EMBL GEMs Streptococcus cristatus AS 1 3089: Pentose phosphate pathway
Organism: Streptococcus cristatus AS 1 3089
9 reactions and 7 genes.
The model file names no subsystems; reactions are grouped by the subsystem or pathway that their identifiers have in BiGG, VMH, KEGG or MetaCyc, so a group may be only a fragment of its pathway.

1. Glucose 6-phosphate dehydrogenase, EC 1.1.1.49
   D-Glucose 6-phosphate + Nicotinamide adenine dinucleotide phosphate <-> 6-phospho-D-glucono-1,5-lactone + H+ + Nicotinamide adenine dinucleotide phosphate - reduced  (cytosol)
   Genes: WP_015605223.1

2. 6-phosphogluconolactonase, EC 3.1.1.31
   6-phospho-D-glucono-1,5-lactone + H2O -> 6-Phospho-D-gluconate + H+  (cytosol)
   Genes: WP_015604677.1

3. Phosphogluconate dehydrogenase, EC 1.1.1.44
   6-Phospho-D-gluconate + Nicotinamide adenine dinucleotide phosphate -> CO2 + Nicotinamide adenine dinucleotide phosphate - reduced + D-Ribulose 5-phosphate  (cytosol)
   Genes: WP_015605581.1

4. Ribulose 5-phosphate 3-epimerase, EC 5.1.3.1
   D-Ribulose 5-phosphate <-> D-Xylulose 5-phosphate  (cytosol)
   Genes: WP_015605818.1

5. Transketolase, EC 2.2.1.1
   Alpha-D-Ribose 5-phosphate + D-Xylulose 5-phosphate <-> Glyceraldehyde 3-phosphate + Sedoheptulose 7-phosphate  (cytosol)
   Genes: WP_015605287.1

6. Transaldolase, EC 2.2.1.2
   Glyceraldehyde 3-phosphate + Sedoheptulose 7-phosphate <-> D-Erythrose 4-phosphate + D-Fructose 6-phosphate  (cytosol)

7. Transketolase, EC 2.2.1.1
   D-Erythrose 4-phosphate + D-Xylulose 5-phosphate <-> D-Fructose 6-phosphate + Glyceraldehyde 3-phosphate  (cytosol)
   Genes: WP_015605287.1

8. Ribose-5-phosphate isomerase, EC 5.3.1.6
   Alpha-D-Ribose 5-phosphate <-> D-Ribulose 5-phosphate  (cytosol)
   Genes: WP_015604590.1

9. Glucose 6 phosphate isomerase, EC 5.3.1.9
   D-Glucose 6-phosphate <-> Beta D glucose 6 phosphate  (cytosol)
   Genes: WP_015605891.1

Genes: WP_015605223.1, WP_015605891.1, WP_015605581.1, WP_015604677.1, WP_015605818.1, WP_015604590.1, WP_015605287.1